Lactobacillus helveticus CIRM-BIA 953 (Tjmoutinho/Lactobacillus): Nicotinate and nicotinamide metabolism
Organism: Lactobacillus helveticus
10 reactions and 11 genes.
The model file names no subsystems; reactions are grouped by the subsystem or pathway that their identifiers have in BiGG, VMH, KEGG or MetaCyc, so a group may be only a fragment of its pathway.

1. Nicotinamide amidohydrolase (rxn00938_c), EC 3.5.1.19, 3.5.1.4
   H2O + Nicotinamide → NH3 + Niacin  (cytosol)
   Genes: 1226335_._3_._peg_._1019

2. Nicotinate D-ribonucleotide:diphosphate phosphoribosyltransferase (rxn01265_c), EC 2.4.2.11
   PPi + Nicotinate ribonucleotide ⇌ PRPP + Niacin  (cytosol)
   Genes: 1226335_._3_._peg_._1020 or 1226335_._3_._peg_._943

3. Nicotinate-nucleotide:pyrophosphate phosphoribosyltransferase (carboxylating) (rxn02402_c), EC 2.4.2.19
   H+ + PRPP + Quinolinate → CO2 + PPi + Nicotinate ribonucleotide  (cytosol)
   Genes: 1226335_._3_._peg_._1634 or 1226335_._3_._peg_._884

4. Nicotinate D-ribonucleotide phosphohydrolase (rxn02400_c), EC 3.1.3.5
   H2O + Nicotinate ribonucleotide → Phosphate + Nicotinate D-ribonucleoside  (cytosol)
   Genes: 1226335_._3_._peg_._1452 or 1226335_._3_._peg_._2595

5. ATP:nicotinamide-nucleotide adenylyltransferase (rxn02155_c), EC 2.7.7.1, 2.7.7.18
   ATP + Nicotinate ribonucleotide ⇌ PPi + Deamido-NAD  (cytosol)
   Genes: 1226335_._3_._peg_._2161 or 1226335_._3_._peg_._2161

6. deamido-NAD+:ammonia ligase (AMP-forming) (rxn00138_c), EC 6.3.1.5, 6.3.5.1
   ATP + NH3 + Deamido-NAD → NAD + PPi + AMP + 2 H+  (cytosol)
   Genes: 1226335_._3_._peg_._944

7. ATP:NAD+ 2'-phosphotransferase (rxn00077_c), EC 2.7.1.23
   ATP + NAD ⇌ NADP + ADP + H+  (cytosol)
   Genes: 1226335_._3_._peg_._154

8. Nicotinamide ribonucleotide phosphohydrolase (rxn01670_c), EC 3.1.3.5
   H2O + Nicotinamide ribonucleotide → Phosphate + N-Ribosylnicotinamide  (cytosol)
   Genes: 1226335_._3_._peg_._1452 or 1226335_._3_._peg_._2595

9. ATP:N-ribosylnicotinamide 5'-phosphotransferase (rxn01671_c), EC 2.7.1.22
   ATP + N-Ribosylnicotinamide ⇌ ADP + H+ + Nicotinamide ribonucleotide  (cytosol)
   Genes: 1226335_._3_._peg_._2305

10. ATP:nicotinamide-nucleotide adenylyltransferase (rxn00105_c), EC 2.7.7.1, 2.7.7.18
   ATP + Nicotinamide ribonucleotide ⇌ NAD + PPi  (cytosol)
   Genes: 1226335_._3_._peg_._2161